Galactose metabolism in Lachnospira nov ERR1204071
Subsystem of AGORA2 Lachnospira nov ERR1204071, a genome-scale metabolic model of Lachnospira nov ERR1204071, version 2.01. It holds 5 reactions and 8 genes.
Reactions are grouped by the subsystem they have in other AGORA2 strains.

reaction | equation | compartment | EC | gene rule | PMID
Galactitol-1-phosphate dehydrogenase | Galactitol 1-phosphate + Nicotinamide adenine dinucleotide <-> proton + Nicotinamide adenine dinucleotide - reduced + D-Tagatose 6-phosphate | cytoplasm | 1.1.1.251 | ERR1204071.contigs.RAST.CDS.1413 | -
b-galactosidase | Water + Lactose -> D-Galactose + D-glucose | cytoplasm | 3.2.1.23 | ERR1204071.contigs.RAST.CDS.2001 or ERR1204071.contigs.RAST.CDS.2002 | -
Galactokinase | ATP + D-Galactose -> ADP + D-galactopyranose 1-phosphate + proton | cytoplasm | 2.7.1.6 | ERR1204071.contigs.RAST.CDS.2006 | -
Galactose-1-Phosphate Uridylyltransferase | D-galactopyranose 1-phosphate + proton + UTP <-> Diphosphate + UDP-D-galactose(2-) | cytoplasm | 2.7.7.10, 2.7.7.64 | ERR1204071.contigs.RAST.CDS.2008 | -
UDPglucose 4-Epimerase | UDPglucose <-> UDP-D-galactose(2-) | cytoplasm | 5.1.3.2 | ERR1204071.contigs.RAST.CDS.1203 or ERR1204071.contigs.RAST.CDS.2007 or ERR1204071.contigs.RAST.CDS.438 | -

Genes: ERR1204071.contigs.RAST.CDS.2006, ERR1204071.contigs.RAST.CDS.2008, ERR1204071.contigs.RAST.CDS.1413, ERR1204071.contigs.RAST.CDS.2001, ERR1204071.contigs.RAST.CDS.2002, ERR1204071.contigs.RAST.CDS.1203, ERR1204071.contigs.RAST.CDS.2007, ERR1204071.contigs.RAST.CDS.438